palmitoleate biosynthesis I (from (5Z)-dodec-5-enoate) in an organism or community that the file does not name
Subsystem of SRR22360842_bin.8 (ParkinsonLab/Chicken_microbiome), a genome-scale metabolic model of an organism or community that the file does not name. It holds 22 reactions and 3 genes.

reaction | equation | compartment | EC | gene rule | PMID
Butyryl-[acyl-carrier protein]:malonyl-CoA C-acyltransferase(decarboxylating, oxoacyl- and enoyl-reducing) | H+ + NADH + But-2-enoyl-[acyl-carrier protein] -> NAD + Butyryl-ACP | cytosol | 1.3.1.9 | k141_54393_1571_684 | -
butyryl-[acyl-carrier protein]:malonyl-[acyl-carrier-protein] C-acyltransferase (decarboxylating) | H+ + Butyryl-ACP + Malonyl-acyl-carrierprotein- -> CO2 + ACP + 3-Oxohexanoyl-[acp] | cytosol | 2.3.1.180 | k141_54393_2578_1613 | -
Tetradecanoyl-[acyl-carrier protein]:malonyl-CoA C-acyltransferase(decarboxylating, oxoacyl- and enoyl-reducing) | H+ + NADH + (2E)-Tetradecenoyl-[acp] -> NAD + Myristoyl-ACP | cytosol | 1.3.1.9 | k141_54393_1571_684 | -
Tetradecanoyl-[acyl-carrier protein]:malonyl-[acyl-carrier-protein] C-acyltransferase (decarboxylating) | H+ + Myristoyl-ACP + Malonyl-acyl-carrierprotein- -> CO2 + ACP + 3-oxohexadecanoyl-acp | cytosol | 2.3.1.180 | k141_54393_2578_1613 | -
Dodecanoyl-[acyl-carrier protein]:malonyl-CoA C-acyltransferase(decarboxylating, oxoacyl- and enoyl-reducing) | H+ + NADH + (2E)-Dodecenoyl-[acp] -> NAD + Dodecanoyl-ACP | cytosol | 1.3.1.9 | k141_54393_1571_684 | -
dodecanoyl-[acyl-carrier-protein]:malonyl-[acyl-carrier-protein] C-acyltransferase (decarboxylating) | H+ + Dodecanoyl-ACP + Malonyl-acyl-carrierprotein- -> CO2 + ACP + 3-oxotetradecanoyl-acp | cytosol | 2.3.1.180 | k141_54393_2578_1613 | -
Dodecanoyl-[acyl-carrier-protein] hydrolase | H2O + Dodecanoyl-ACP -> H+ + ACP + ddca | cytosol | 3.1.2.21 | k141_18449_1920_4301 | -
Octanoyl-[acyl-carrier protein]:malonyl-CoA C-acyltransferase(decarboxylating, oxoacyl- and enoyl-reducing) | H+ + NADH + (2E)-Octenoyl-[acp] -> NAD + Octanoyl-ACP | cytosol | 1.3.1.9 | k141_54393_1571_684 | -
Octanoyl-[acyl-carrier protein]:malonyl-[acyl-carrier-protein] C-acyltransferase (decarboxylating) | H+ + Octanoyl-ACP + Malonyl-acyl-carrierprotein- -> CO2 + 3-oxodecanoyl-acp + ACP | cytosol | 2.3.1.180 | k141_54393_2578_1613 | -
Hexanoyl-[acyl-carrier protein]:malonyl-CoA C-acyltransferase(decarboxylating, oxoacyl- and enoyl-reducing) | H+ + NADH + (2E)-Hexenoyl-[acp] -> NAD + Hexanoyl-ACP | cytosol | 1.3.1.9 | k141_54393_1571_684 | -
hexanoyl-[acyl-carrier protein]:malonyl-[acyl-carrier-protein] C-acyltransferase (decarboxylating) | H+ + Hexanoyl-ACP + Malonyl-acyl-carrierprotein- -> CO2 + ACP + 3-oxooctanoyl-acp | cytosol | 2.3.1.180 | k141_54393_2578_1613 | -
Decanoyl-[acyl-carrier protein]:malonyl-CoA C-acyltransferase(decarboxylating, oxoacyl- and enoyl-reducing) | H+ + NADH + (2E)-Decenoyl-[acp] -> NAD + Decanoyl-ACP | cytosol | 1.3.1.9 | k141_54393_1571_684 | -
Decanoyl-[acyl-carrier protein]:malonyl-[acyl-carrier-protein] C-acyltransferase (decarboxylating) | H+ + Decanoyl-ACP + Malonyl-acyl-carrierprotein- -> CO2 + ACP + 3-oxododecanoyl-acp | cytosol | 2.3.1.180 | k141_54393_2578_1613 | -
Hexadecanoyl-[acyl-carrier protein]:malonyl-CoA C-acyltransferase(decarboxylating, oxoacyl- and enoyl-reducing) | H+ + NADH + (2E)-Hexadecenoyl-[acp] -> NAD + hexadecanoyl-acp | cytosol | 1.3.1.9 | k141_54393_1571_684 | -
Acyl-[acyl-carrier-protein]:malonyl-[acyl-carrier-protein] C-acyltransferase (decarboxylating) | H+ + Malonyl-acyl-carrierprotein- + Acetyl-ACP -> CO2 + ACP + Acetoacetyl-ACP | cytosol | 2.3.1.180 | k141_54393_2578_1613 | -
acyl-[acyl-carrier-protein]:NAD+ oxidoreductase | H+ + NADH + trans-2,3-Dehydroacyl-[acyl-carrier protein] -> NAD + Acyl-[acyl-carrier protein] | cytosol | 1.3.1.9 | k141_54393_1571_684 | -
rxn07579 | H+ + NADH + (2E)-Octadecenoyl-[acp] -> NAD + Stearoyl-[acyl-carrier protein] | cytosol | 1.3.1.9 | k141_54393_1571_684 | -
enoyl-[acyl-carrier-protein] reductase (NADH) (n-C12:1) | H+ + NADH + trans-3-cis-5-dodecenoyl-[acyl-carrier protein] <-> NAD + cis-dodec-5-enoyl-[acyl-carrier protein] | cytosol | 1.3.1.9 | k141_54393_1571_684 | -
enoyl-[acyl-carrier-protein] reductase (NADH) (n-C14:1) | H+ + NADH + trans-3-cis-7-myristoleoyl-[acyl-carrier protein] <-> NAD + Tetradecenoyl-ACP | cytosol | 1.3.1.9 | k141_54393_1571_684 | -
trans hexadecenoyl-[acp] reductase | H+ + NADH + (2E)-Hexadecenoyl-[acp] -> NAD + Palmitoyl-ACP | cytosol | 1.3.1.9 | k141_54393_1571_684 | -
enoyl-[acyl-carrier-protein] reductase (NADH) (n-C16:1) | H+ + NADH + trans-3-cis-9-palmitoleoyl-[acyl-carrier protein] <-> NAD + Hexadecenoyl-ACP | cytosol | 1.3.1.9 | k141_54393_1571_684 | -
enoyl-[acyl-carrier-protein] reductase (NADH) (n-C18:1) | H+ + NADH + trans-3-cis-11-vacceoyl-[acyl-carrier protein] <-> NAD + Octadecenoyl-ACP | cytosol | 1.3.1.9 | k141_54393_1571_684 | -